A KEGG organism pathway
Organism: Acinetobacter sp. AS23 (Prokaryotes > Bacteria > other Gammaproteobacteria > Acinetobacter)
Derived from the reference map by orthology, which does not show that the pathway is active here.
Only part of this genome's gene assignments is listed here.

Genes:
- rplJ (K6I41_17550): large subunit ribosomal protein L10 [K02864]
- rplK (K6I41_17560): large subunit ribosomal protein L11 [K02867]
- rplN (K6I41_02180): large subunit ribosomal protein L14 [K02874]
- rplO (K6I41_02225): large subunit ribosomal protein L15 [K02876]
- rplP (K6I41_02165): large subunit ribosomal protein L16 [K02878]
- rplR (K6I41_02210): large subunit ribosomal protein L18 [K02881]
- rplT (K6I41_15995): large subunit ribosomal protein L20 [K02887]
- rplU (K6I41_03755): large subunit ribosomal protein L21 [K02888]
- rplW (K6I41_02140): large subunit ribosomal protein L23 [K02892]
- rplX (K6I41_02185): large subunit ribosomal protein L24 [K02895]
- rplY (K6I41_15055): large subunit ribosomal protein L25 [K02897]
- rpmB (K6I41_16705): large subunit ribosomal protein L28 [K02902]
- rpmC (K6I41_02170): large subunit ribosomal protein L29 [K02904]
- rplC (K6I41_02130): large subunit ribosomal protein L3 [K02906]
- rpmD (K6I41_02220): large subunit ribosomal protein L30 [K02907]
- rpmG (K6I41_16710): large subunit ribosomal protein L33 [K02913]
- rpmJ (K6I41_02235): large subunit ribosomal protein L36 [K02919]
- rplE (K6I41_02190): large subunit ribosomal protein L5 [K02931]
- rplI (K6I41_06405): large subunit ribosomal protein L9 [K02939]
- rpsA (K6I41_10245): small subunit ribosomal protein S1 [K02945]
- rpsL (K6I41_14875): small subunit ribosomal protein S12 [K02950]
- rpsN (K6I41_02195): small subunit ribosomal protein S14 [K02954]
- rpsQ (K6I41_02175): small subunit ribosomal protein S17 [K02961]
- rpsR (K6I41_06410): small subunit ribosomal protein S18 [K02963]
- rpsS (K6I41_02150): small subunit ribosomal protein S19 [K02965]
- rpsB (K6I41_05580): small subunit ribosomal protein S2 [K02967]
- rpsU (K6I41_05995): small subunit ribosomal protein S21 [K02970]
- rpsC (K6I41_02160): 30S ribosomal protein S3 [K02982]
- rpsD (K6I41_02250): small subunit ribosomal protein S4 [K02986]
- rpsE (K6I41_02215): small subunit ribosomal protein S5 [K02988]
- rpsF (K6I41_06415): small subunit ribosomal protein S6 [K02990]
- rpsG (K6I41_14870): small subunit ribosomal protein S7 [K02992]
- rpsH (K6I41_02200): small subunit ribosomal protein S8 [K02994]
- rpsI (K6I41_02570): small subunit ribosomal protein S9 [K02996]

Name of this pathway: Ribosome - Acinetobacter sp. AS23
KEGG pathway aasz03010
Class: Genetic Information Processing > Translation
